Pathway: Metabolic pathways - Thalassolituus oleivorans MIL-1 (part 1 of 7)
KEGG pathway tol01100
Organism: Thalassolituus oleivorans MIL-1 (Prokaryotes > Bacteria > other Gammaproteobacteria > Thalassolituus)
Genes are placed on KEGG's reference pathway by orthology. The organism may not use every step.
Class: Pathway map

[Fatty acid biosynthesis, elongation (module M00083, complete in this genome)]
(1) Acetyl-[acyl-carrier protein] + Malonyl-[acyl-carrier protein] <=> Acetoacetyl-[acp]. Acetyl-[acyl-carrier protein] + Malonyl-[acyl-carrier protein] <=> Acetoacetyl-[acp] + CO2 + Acyl-carrier protein (R04355, EC 2.3.1.41). Catalysed by 3-oxoacyl-[acyl-carrier-protein] synthase I: TOL_1476.
(2) Acetoacetyl-[acp] <=> (3R)-3-Hydroxybutanoyl-[acyl-carrier protein]. (3R)-3-Hydroxybutanoyl-[acyl-carrier protein] + NADP+ <=> Acetoacetyl-[acp] + NADPH + H+ (R04533, EC 1.1.1.100). Catalysed by 3-oxoacyl-[acyl-carrier protein] reductase: TOL_0712, TOL_1239, TOL_1648.
(3) (3R)-3-Hydroxybutanoyl-[acyl-carrier protein] <=> But-2-enoyl-[acyl-carrier protein]. (3R)-3-Hydroxybutanoyl-[acyl-carrier protein] <=> But-2-enoyl-[acyl-carrier protein] + H2O (R04428, EC 4.2.1.59). Catalysed by 3-hydroxyacyl-[acyl-carrier-protein] dehydratase: TOL_2435.
(4) But-2-enoyl-[acyl-carrier protein] <=> Butyryl-[acp]. Butyryl-[acp] + NAD+ <=> But-2-enoyl-[acyl-carrier protein] + NADH + H+ (R04429, EC 1.3.1.9). Catalysed by enoyl-[acyl-carrier protein] reductase I: TOL_1847; enoyl-[acyl-carrier protein] reductase II: TOL_3357. Alternatively: Butyryl-[acp] + NADP+ <=> But-2-enoyl-[acyl-carrier protein] + NADPH + H+ (R04430, EC 1.3.1.10). Catalysed by enoyl-[acyl-carrier protein] reductase I: TOL_1847.
(5) Butyryl-[acp] + Malonyl-[acyl-carrier protein] <=> 3-Oxohexanoyl-[acp]. Butyryl-[acp] + Malonyl-[acyl-carrier protein] <=> 3-Oxohexanoyl-[acp] + CO2 + Acyl-carrier protein (R04952, EC 2.3.1.41). Catalysed by 3-oxoacyl-[acyl-carrier-protein] synthase I: TOL_1476.
(6) 3-Oxohexanoyl-[acp] <=> (3R)-3-Hydroxyhexanoyl-[acyl-carrier protein]. (3R)-3-Hydroxyhexanoyl-[acyl-carrier protein] + NADP+ <=> 3-Oxohexanoyl-[acp] + NADPH + H+ (R04953, EC 1.1.1.100). Catalysed by 3-oxoacyl-[acyl-carrier protein] reductase: TOL_0712, TOL_1239, TOL_1648.
(7) (3R)-3-Hydroxyhexanoyl-[acyl-carrier protein] <=> trans-Hex-2-enoyl-[acp]. (3R)-3-Hydroxyhexanoyl-[acyl-carrier protein] <=> trans-Hex-2-enoyl-[acp] + H2O (R04954, EC 4.2.1.59). Catalysed by 3-hydroxyacyl-[acyl-carrier-protein] dehydratase: TOL_2435.
(8) trans-Hex-2-enoyl-[acp] <=> Hexanoyl-[acp]. Hexanoyl-[acp] + NAD+ <=> trans-Hex-2-enoyl-[acp] + NADH + H+ (R04955, EC 1.3.1.9). Catalysed by enoyl-[acyl-carrier protein] reductase I: TOL_1847; enoyl-[acyl-carrier protein] reductase II: TOL_3357. Alternatively: Hexanoyl-[acp] + NADP+ <=> trans-Hex-2-enoyl-[acp] + NADPH + H+ (R04956, EC 1.3.1.10). Catalysed by enoyl-[acyl-carrier protein] reductase I: TOL_1847.
(9) Hexanoyl-[acp] + Malonyl-[acyl-carrier protein] <=> 3-Oxooctanoyl-[acp]. Hexanoyl-[acp] + Malonyl-[acyl-carrier protein] <=> 3-Oxooctanoyl-[acp] + CO2 + Acyl-carrier protein (R04957, EC 2.3.1.41). Catalysed by 3-oxoacyl-[acyl-carrier-protein] synthase I: TOL_1476.
(10) 3-Oxooctanoyl-[acp] <=> (3R)-3-Hydroxyoctanoyl-[acyl-carrier protein]. (3R)-3-Hydroxyoctanoyl-[acyl-carrier protein] + NADP+ <=> 3-Oxooctanoyl-[acp] + NADPH + H+ (R04536, EC 1.1.1.100). Catalysed by 3-oxoacyl-[acyl-carrier protein] reductase: TOL_0712, TOL_1239, TOL_1648.
(11) (3R)-3-Hydroxyoctanoyl-[acyl-carrier protein] <=> trans-Oct-2-enoyl-[acp]. (3R)-3-Hydroxyoctanoyl-[acyl-carrier protein] <=> trans-Oct-2-enoyl-[acp] + H2O (R04537, EC 4.2.1.59). Catalysed by 3-hydroxyacyl-[acyl-carrier-protein] dehydratase: TOL_2435.
(12) trans-Oct-2-enoyl-[acp] <=> Octanoyl-[acp]. Octanoyl-[acp] + NAD+ <=> trans-Oct-2-enoyl-[acp] + NADH + H+ (R04958, EC 1.3.1.9). Catalysed by enoyl-[acyl-carrier protein] reductase I: TOL_1847; enoyl-[acyl-carrier protein] reductase II: TOL_3357. Alternatively: Octanoyl-[acp] + NADP+ <=> trans-Oct-2-enoyl-[acp] + NADPH + H+ (R04959, EC 1.3.1.10). Catalysed by enoyl-[acyl-carrier protein] reductase I: TOL_1847.
(13) Octanoyl-[acp] + Malonyl-[acyl-carrier protein] <=> 3-Oxodecanoyl-[acp]. Octanoyl-[acp] + Malonyl-[acyl-carrier protein] <=> 3-Oxodecanoyl-[acp] + CO2 + Acyl-carrier protein (R04960, EC 2.3.1.41). Catalysed by 3-oxoacyl-[acyl-carrier-protein] synthase I: TOL_1476.
(14) 3-Oxodecanoyl-[acp] <=> (3R)-3-Hydroxydecanoyl-[acyl-carrier protein]. (3R)-3-Hydroxydecanoyl-[acyl-carrier protein] + NADP+ <=> 3-Oxodecanoyl-[acp] + NADPH (R04534, EC 1.1.1.100). Catalysed by 3-oxoacyl-[acyl-carrier protein] reductase: TOL_0712, TOL_1239, TOL_1648.
(15) (3R)-3-Hydroxydecanoyl-[acyl-carrier protein] <=> trans-Dec-2-enoyl-[acp]. (3R)-3-Hydroxydecanoyl-[acyl-carrier protein] <=> trans-Dec-2-enoyl-[acp] + H2O (R04535, EC 4.2.1.59). Catalysed by 3-hydroxyacyl-[acyl-carrier-protein] dehydratase: TOL_2435.
(16) trans-Dec-2-enoyl-[acp] <=> Decanoyl-[acp]. Decanoyl-[acp] + NAD+ <=> trans-Dec-2-enoyl-[acp] + NADH + H+ (R04961, EC 1.3.1.9). Catalysed by enoyl-[acyl-carrier protein] reductase I: TOL_1847; enoyl-[acyl-carrier protein] reductase II: TOL_3357. Alternatively: Decanoyl-[acp] + NADP+ <=> trans-Dec-2-enoyl-[acp] + NADPH + H+ (R04962, EC 1.3.1.10). Catalysed by enoyl-[acyl-carrier protein] reductase I: TOL_1847.
(17) Decanoyl-[acp] + Malonyl-[acyl-carrier protein] <=> 3-Oxododecanoyl-[acp]. Decanoyl-[acp] + Malonyl-[acyl-carrier protein] <=> 3-Oxododecanoyl-[acp] + CO2 + Acyl-carrier protein (R04963, EC 2.3.1.41). Catalysed by 3-oxoacyl-[acyl-carrier-protein] synthase I: TOL_1476.
(18) 3-Oxododecanoyl-[acp] <=> (3R)-3-Hydroxydodecanoyl-[acyl-carrier protein]. (3R)-3-Hydroxydodecanoyl-[acyl-carrier protein] + NADP+ <=> 3-Oxododecanoyl-[acp] + NADPH + H+ (R04964, EC 1.1.1.100). Catalysed by 3-oxoacyl-[acyl-carrier protein] reductase: TOL_0712, TOL_1239, TOL_1648.
(19) (3R)-3-Hydroxydodecanoyl-[acyl-carrier protein] <=> trans-Dodec-2-enoyl-[acp]. (3R)-3-Hydroxydodecanoyl-[acyl-carrier protein] <=> trans-Dodec-2-enoyl-[acp] + H2O (R04965, EC 4.2.1.59). Catalysed by 3-hydroxyacyl-[acyl-carrier-protein] dehydratase: TOL_2435.
(20) trans-Dodec-2-enoyl-[acp] <=> Dodecanoyl-[acyl-carrier protein]. Dodecanoyl-[acyl-carrier protein] + NAD+ <=> trans-Dodec-2-enoyl-[acp] + NADH + H+ (R04724, EC 1.3.1.9). Catalysed by enoyl-[acyl-carrier protein] reductase I: TOL_1847; enoyl-[acyl-carrier protein] reductase II: TOL_3357. Alternatively: Dodecanoyl-[acyl-carrier protein] + NADP+ <=> trans-Dodec-2-enoyl-[acp] + NADPH + H+ (R04725, EC 1.3.1.10). Catalysed by enoyl-[acyl-carrier protein] reductase I: TOL_1847.
(21) Dodecanoyl-[acyl-carrier protein] + Malonyl-[acyl-carrier protein] <=> 3-Oxotetradecanoyl-[acp]. Dodecanoyl-[acyl-carrier protein] + Malonyl-[acyl-carrier protein] <=> 3-Oxotetradecanoyl-[acp] + CO2 + Acyl-carrier protein (R04726, EC 2.3.1.41). Catalysed by 3-oxoacyl-[acyl-carrier-protein] synthase I: TOL_1476.
(22) 3-Oxotetradecanoyl-[acp] <=> (3R)-3-Hydroxytetradecanoyl-[acyl-carrier protein]. (3R)-3-Hydroxytetradecanoyl-[acyl-carrier protein] + NADP+ <=> 3-Oxotetradecanoyl-[acp] + NADPH + H+ (R04566, EC 1.1.1.100). Catalysed by 3-oxoacyl-[acyl-carrier protein] reductase: TOL_0712, TOL_1239, TOL_1648.
(23) (3R)-3-Hydroxytetradecanoyl-[acyl-carrier protein] <=> trans-Tetradec-2-enoyl-[acp]. (3R)-3-Hydroxytetradecanoyl-[acyl-carrier protein] <=> trans-Tetradec-2-enoyl-[acp] + H2O (R04568, EC 4.2.1.59). Catalysed by 3-hydroxyacyl-[acyl-carrier-protein] dehydratase: TOL_2435.
(24) trans-Tetradec-2-enoyl-[acp] <=> Tetradecanoyl-[acp]. Tetradecanoyl-[acp] + NAD+ <=> trans-Tetradec-2-enoyl-[acp] + NADH + H+ (R04966, EC 1.3.1.9). Catalysed by enoyl-[acyl-carrier protein] reductase I: TOL_1847; enoyl-[acyl-carrier protein] reductase II: TOL_3357. Alternatively: Tetradecanoyl-[acp] + NADP+ <=> trans-Tetradec-2-enoyl-[acp] + NADPH + H+ (R04967, EC 1.3.1.10). Catalysed by enoyl-[acyl-carrier protein] reductase I: TOL_1847.
(25) Tetradecanoyl-[acp] + Malonyl-[acyl-carrier protein] <=> 3-Oxohexadecanoyl-[acp]. Tetradecanoyl-[acp] + Malonyl-[acyl-carrier protein] <=> 3-Oxohexadecanoyl-[acp] + CO2 + Acyl-carrier protein (R04968, EC 2.3.1.41). Catalysed by 3-oxoacyl-[acyl-carrier-protein] synthase I: TOL_1476.
(26) 3-Oxohexadecanoyl-[acp] <=> (3R)-3-Hydroxypalmitoyl-[acyl-carrier protein]. (3R)-3-Hydroxypalmitoyl-[acyl-carrier protein] + NADP+ <=> 3-Oxohexadecanoyl-[acp] + NADPH + H+ (R04543, EC 1.1.1.100). Catalysed by 3-oxoacyl-[acyl-carrier protein] reductase: TOL_0712, TOL_1239, TOL_1648.
(27) (3R)-3-Hydroxypalmitoyl-[acyl-carrier protein] <=> trans-Hexadec-2-enoyl-[acp]. (3R)-3-Hydroxypalmitoyl-[acyl-carrier protein] <=> trans-Hexadec-2-enoyl-[acp] + H2O (R04544, EC 4.2.1.59). Catalysed by 3-hydroxyacyl-[acyl-carrier-protein] dehydratase: TOL_2435.
(28) trans-Hexadec-2-enoyl-[acp] <=> Hexadecanoyl-[acp]. Hexadecanoyl-[acp] + NAD+ <=> trans-Hexadec-2-enoyl-[acp] + NADH + H+ (R04969, EC 1.3.1.9). Catalysed by enoyl-[acyl-carrier protein] reductase I: TOL_1847; enoyl-[acyl-carrier protein] reductase II: TOL_3357. Alternatively: Hexadecanoyl-[acp] + NADP+ <=> trans-Hexadec-2-enoyl-[acp] + NADPH + H+ (R04970, EC 1.3.1.10). Catalysed by enoyl-[acyl-carrier protein] reductase I: TOL_1847.

[beta-Oxidation (module M00087, complete in this genome)]
(1) Palmitoyl-CoA <=> trans-Hexadec-2-enoyl-CoA. Palmitoyl-CoA + FAD <=> trans-Hexadec-2-enoyl-CoA + FADH2 (R01279, EC 1.3.8.7, 1.3.8.8, 1.3.99.-). Catalysed by acyl-CoA dehydrogenase: TOL_0043, TOL_2156; long-chain-acyl-CoA dehydrogenase: TOL_0715; acyl-CoA dehydrogenase: TOL_2609.
(2) trans-Hexadec-2-enoyl-CoA <=> (S)-3-Hydroxyhexadecanoyl-CoA. (S)-3-Hydroxyhexadecanoyl-CoA <=> trans-Hexadec-2-enoyl-CoA + H2O (R04738, EC 4.2.1.17). Catalysed by 3-hydroxyacyl-CoA dehydrogenase / enoyl-CoA hydratase / 3-hydroxybutyryl-CoA epimerase: TOL_0717; 3-hydroxyacyl-CoA dehydrogenase / enoyl-CoA hydratase / 3-hydroxybutyryl-CoA epimerase / enoyl-CoA isomerase: TOL_1157.
(3) (S)-3-Hydroxyhexadecanoyl-CoA <=> 3-Oxopalmitoyl-CoA. (S)-3-Hydroxyhexadecanoyl-CoA + NAD+ <=> 3-Oxopalmitoyl-CoA + NADH + H+ (R04737, EC 1.1.1.35). Catalysed by 3-hydroxyacyl-CoA dehydrogenase / enoyl-CoA hydratase / 3-hydroxybutyryl-CoA epimerase: TOL_0717; 3-hydroxyacyl-CoA dehydrogenase / enoyl-CoA hydratase / 3-hydroxybutyryl-CoA epimerase / enoyl-CoA isomerase: TOL_1157; 3-hydroxyacyl-CoA dehydrogenase: TOL_2774.
(4) 3-Oxopalmitoyl-CoA <=> Tetradecanoyl-CoA + Acetyl-CoA. Tetradecanoyl-CoA + Acetyl-CoA <=> CoA + 3-Oxopalmitoyl-CoA (R03991, EC 2.3.1.16). Catalysed by acetyl-CoA acyltransferase: TOL_1158.
(5) Tetradecanoyl-CoA <=> trans-Tetradec-2-enoyl-CoA. Tetradecanoyl-CoA + FAD <=> trans-Tetradec-2-enoyl-CoA + FADH2 (R03990, EC 1.3.8.7, 1.3.8.8, 1.3.99.-). Catalysed by acyl-CoA dehydrogenase: TOL_0043, TOL_2156; long-chain-acyl-CoA dehydrogenase: TOL_0715; acyl-CoA dehydrogenase: TOL_2609.
(6) trans-Tetradec-2-enoyl-CoA <=> (S)-3-Hydroxytetradecanoyl-CoA. (S)-3-Hydroxytetradecanoyl-CoA <=> trans-Tetradec-2-enoyl-CoA + H2O (R04740, EC 4.2.1.17). Catalysed by 3-hydroxyacyl-CoA dehydrogenase / enoyl-CoA hydratase / 3-hydroxybutyryl-CoA epimerase: TOL_0717; 3-hydroxyacyl-CoA dehydrogenase / enoyl-CoA hydratase / 3-hydroxybutyryl-CoA epimerase / enoyl-CoA isomerase: TOL_1157.
(7) (S)-3-Hydroxytetradecanoyl-CoA <=> 3-Oxotetradecanoyl-CoA. (S)-3-Hydroxytetradecanoyl-CoA + NAD+ <=> 3-Oxotetradecanoyl-CoA + NADH (R04739, EC 1.1.1.35). Catalysed by 3-hydroxyacyl-CoA dehydrogenase / enoyl-CoA hydratase / 3-hydroxybutyryl-CoA epimerase: TOL_0717; 3-hydroxyacyl-CoA dehydrogenase / enoyl-CoA hydratase / 3-hydroxybutyryl-CoA epimerase / enoyl-CoA isomerase: TOL_1157; 3-hydroxyacyl-CoA dehydrogenase: TOL_2774.
(8) 3-Oxotetradecanoyl-CoA <=> Lauroyl-CoA + Acetyl-CoA. Lauroyl-CoA + Acetyl-CoA <=> CoA + 3-Oxotetradecanoyl-CoA (R03858, EC 2.3.1.16). Catalysed by acetyl-CoA acyltransferase: TOL_1158.
(9) Lauroyl-CoA <=> 2-trans-Dodecenoyl-CoA. Lauroyl-CoA + FAD <=> 2-trans-Dodecenoyl-CoA + FADH2 (R03857, EC 1.3.8.7, 1.3.8.8, 1.3.99.-). Catalysed by acyl-CoA dehydrogenase: TOL_0043, TOL_2156; long-chain-acyl-CoA dehydrogenase: TOL_0715; acyl-CoA dehydrogenase: TOL_2609.
(10) 2-trans-Dodecenoyl-CoA <=> (S)-3-Hydroxydodecanoyl-CoA. (S)-3-Hydroxydodecanoyl-CoA <=> 2-trans-Dodecenoyl-CoA + H2O (R04170, EC 4.2.1.17). Catalysed by 3-hydroxyacyl-CoA dehydrogenase / enoyl-CoA hydratase / 3-hydroxybutyryl-CoA epimerase: TOL_0717; 3-hydroxyacyl-CoA dehydrogenase / enoyl-CoA hydratase / 3-hydroxybutyryl-CoA epimerase / enoyl-CoA isomerase: TOL_1157.
(11) (S)-3-Hydroxydodecanoyl-CoA <=> 3-Oxododecanoyl-CoA. (S)-3-Hydroxydodecanoyl-CoA + NAD+ <=> 3-Oxododecanoyl-CoA + NADH + H+ (R04741, EC 1.1.1.35). Catalysed by 3-hydroxyacyl-CoA dehydrogenase / enoyl-CoA hydratase / 3-hydroxybutyryl-CoA epimerase: TOL_0717; 3-hydroxyacyl-CoA dehydrogenase / enoyl-CoA hydratase / 3-hydroxybutyryl-CoA epimerase / enoyl-CoA isomerase: TOL_1157; 3-hydroxyacyl-CoA dehydrogenase: TOL_2774.
(12) 3-Oxododecanoyl-CoA <=> Decanoyl-CoA + Acetyl-CoA. Decanoyl-CoA + Acetyl-CoA <=> CoA + 3-Oxododecanoyl-CoA (R04742, EC 2.3.1.16). Catalysed by acetyl-CoA acyltransferase: TOL_1158.
(13) Decanoyl-CoA <=> trans-Dec-2-enoyl-CoA. Decanoyl-CoA + FAD <=> trans-Dec-2-enoyl-CoA + FADH2 (R04754, EC 1.3.8.7, 1.3.8.8, 1.3.99.-). Catalysed by acyl-CoA dehydrogenase: TOL_0043, TOL_2156; long-chain-acyl-CoA dehydrogenase: TOL_0715; acyl-CoA dehydrogenase: TOL_2609.
(14) trans-Dec-2-enoyl-CoA <=> (S)-Hydroxydecanoyl-CoA. (S)-Hydroxydecanoyl-CoA <=> trans-Dec-2-enoyl-CoA + H2O (R04744, EC 4.2.1.17). Catalysed by 3-hydroxyacyl-CoA dehydrogenase / enoyl-CoA hydratase / 3-hydroxybutyryl-CoA epimerase: TOL_0717; 3-hydroxyacyl-CoA dehydrogenase / enoyl-CoA hydratase / 3-hydroxybutyryl-CoA epimerase / enoyl-CoA isomerase: TOL_1157.
(15) (S)-Hydroxydecanoyl-CoA <=> 3-Oxodecanoyl-CoA. (S)-Hydroxydecanoyl-CoA + NAD+ <=> 3-Oxodecanoyl-CoA + NADH + H+ (R04743, EC 1.1.1.35). Catalysed by 3-hydroxyacyl-CoA dehydrogenase: TOL_2774.
(16) 3-Oxodecanoyl-CoA <=> Octanoyl-CoA + Acetyl-CoA. Octanoyl-CoA + Acetyl-CoA <=> CoA + 3-Oxodecanoyl-CoA (R03778, EC 2.3.1.16). Catalysed by acetyl-CoA acyltransferase: TOL_1158.
(17) Octanoyl-CoA <=> trans-Oct-2-enoyl-CoA. Octanoyl-CoA + FAD <=> trans-Oct-2-enoyl-CoA + FADH2 (R03777, EC 1.3.8.7, 1.3.8.8, 1.3.99.-). Catalysed by acyl-CoA dehydrogenase: TOL_0043, TOL_2156; long-chain-acyl-CoA dehydrogenase: TOL_0715; acyl-CoA dehydrogenase: TOL_2609.
(18) trans-Oct-2-enoyl-CoA <=> (S)-3-Hydroxyoctanoyl-CoA. (S)-3-Hydroxyoctanoyl-CoA <=> trans-Oct-2-enoyl-CoA + H2O (R04746, EC 4.2.1.17). Catalysed by 3-hydroxyacyl-CoA dehydrogenase / enoyl-CoA hydratase / 3-hydroxybutyryl-CoA epimerase: TOL_0717; 3-hydroxyacyl-CoA dehydrogenase / enoyl-CoA hydratase / 3-hydroxybutyryl-CoA epimerase / enoyl-CoA isomerase: TOL_1157.
(19) (S)-3-Hydroxyoctanoyl-CoA <=> 3-Oxooctanoyl-CoA. (S)-3-Hydroxyoctanoyl-CoA + NAD+ <=> 3-Oxooctanoyl-CoA + NADH + H+ (R04745, EC 1.1.1.35). Catalysed by 3-hydroxyacyl-CoA dehydrogenase / enoyl-CoA hydratase / 3-hydroxybutyryl-CoA epimerase: TOL_0717; 3-hydroxyacyl-CoA dehydrogenase / enoyl-CoA hydratase / 3-hydroxybutyryl-CoA epimerase / enoyl-CoA isomerase: TOL_1157; 3-hydroxyacyl-CoA dehydrogenase: TOL_2774.
(20) 3-Oxooctanoyl-CoA <=> Hexanoyl-CoA + Acetyl-CoA. Hexanoyl-CoA + Acetyl-CoA <=> CoA + 3-Oxooctanoyl-CoA (R04747, EC 2.3.1.16). Catalysed by acetyl-CoA acyltransferase: TOL_1158.
(21) Hexanoyl-CoA <=> trans-Hex-2-enoyl-CoA. Hexanoyl-CoA + FAD <=> trans-Hex-2-enoyl-CoA + FADH2 (R04751, EC 1.3.8.7, 1.3.8.8, 1.3.99.-). Catalysed by acyl-CoA dehydrogenase: TOL_0043, TOL_2156; long-chain-acyl-CoA dehydrogenase: TOL_0715; acyl-CoA dehydrogenase: TOL_2609.
(22) trans-Hex-2-enoyl-CoA <=> (S)-Hydroxyhexanoyl-CoA. (S)-Hydroxyhexanoyl-CoA <=> trans-Hex-2-enoyl-CoA + H2O (R04749, EC 4.2.1.17). Catalysed by 3-hydroxyacyl-CoA dehydrogenase / enoyl-CoA hydratase / 3-hydroxybutyryl-CoA epimerase: TOL_0717; 3-hydroxyacyl-CoA dehydrogenase / enoyl-CoA hydratase / 3-hydroxybutyryl-CoA epimerase / enoyl-CoA isomerase: TOL_1157.
(23) (S)-Hydroxyhexanoyl-CoA <=> 3-Oxohexanoyl-CoA. (S)-Hydroxyhexanoyl-CoA + NAD+ <=> 3-Oxohexanoyl-CoA + NADH + H+ (R04748, EC 1.1.1.35). Catalysed by 3-hydroxyacyl-CoA dehydrogenase / enoyl-CoA hydratase / 3-hydroxybutyryl-CoA epimerase: TOL_0717; 3-hydroxyacyl-CoA dehydrogenase / enoyl-CoA hydratase / 3-hydroxybutyryl-CoA epimerase / enoyl-CoA isomerase: TOL_1157; 3-hydroxyacyl-CoA dehydrogenase: TOL_2774.
(24) 3-Oxohexanoyl-CoA <=> Butanoyl-CoA + Acetyl-CoA. Acetyl-CoA + Butanoyl-CoA <=> CoA + 3-Oxohexanoyl-CoA (R01177, EC 2.3.1.16, 2.3.1.9). Catalysed by acetyl-CoA C-acetyltransferase: TOL_0633, TOL_0716, TOL_1241, TOL_3544; acetyl-CoA acyltransferase: TOL_1158.
(25) Butanoyl-CoA <=> Crotonoyl-CoA. Butanoyl-CoA + FAD <=> FADH2 + Crotonoyl-CoA (R01175, EC 1.3.8.7, 1.3.99.-). Catalysed by acyl-CoA dehydrogenase: TOL_0043, TOL_2156; acyl-CoA dehydrogenase: TOL_2609.
(26) Crotonoyl-CoA <=> (S)-3-Hydroxybutanoyl-CoA. (S)-3-Hydroxybutanoyl-CoA <=> Crotonoyl-CoA + H2O (R03026, EC 4.2.1.17). Catalysed by 3-hydroxyacyl-CoA dehydrogenase / enoyl-CoA hydratase / 3-hydroxybutyryl-CoA epimerase: TOL_0717; 3-hydroxyacyl-CoA dehydrogenase / enoyl-CoA hydratase / 3-hydroxybutyryl-CoA epimerase / enoyl-CoA isomerase: TOL_1157.
(27) (S)-3-Hydroxybutanoyl-CoA <=> Acetoacetyl-CoA. (S)-3-Hydroxybutanoyl-CoA + NAD+ <=> Acetoacetyl-CoA + NADH + H+ (R01975, EC 1.1.1.35). Catalysed by 3-hydroxyacyl-CoA dehydrogenase / enoyl-CoA hydratase / 3-hydroxybutyryl-CoA epimerase: TOL_0717; 3-hydroxyacyl-CoA dehydrogenase / enoyl-CoA hydratase / 3-hydroxybutyryl-CoA epimerase / enoyl-CoA isomerase: TOL_1157; 3-hydroxyacyl-CoA dehydrogenase: TOL_2774.
(28) Acetoacetyl-CoA <=> Acetyl-CoA. 2 Acetyl-CoA <=> CoA + Acetoacetyl-CoA (R00238, EC 2.3.1.16, 2.3.1.9). Catalysed by acetyl-CoA C-acetyltransferase: TOL_0633, TOL_0716, TOL_1241, TOL_3544; acetyl-CoA acyltransferase: TOL_1158.

[Tetrahydrofolate biosynthesis, GTP => THF (module M00126, complete in this genome)]
(1) GTP <=> Formamidopyrimidine nucleoside triphosphate. GTP + H2O <=> Formamidopyrimidine nucleoside triphosphate (R00428, EC 3.5.4.16). Catalysed by GTP cyclohydrolase IA: TOL_2032.
(2) Formamidopyrimidine nucleoside triphosphate <=> 2,5-Diaminopyrimidine nucleoside triphosphate. Formamidopyrimidine nucleoside triphosphate + H2O <=> 2,5-Diaminopyrimidine nucleoside triphosphate + Formate (R05046, EC 3.5.4.16). Catalysed by GTP cyclohydrolase IA: TOL_2032.
(3) 2,5-Diaminopyrimidine nucleoside triphosphate <=> 2,5-Diamino-6-(5'-triphosphoryl-3',4'-trihydroxy-2'-oxopentyl)-amino-4-oxopyrimidine (R05048, EC 3.5.4.16). Catalysed by GTP cyclohydrolase IA: TOL_2032.
(4) 2,5-Diamino-6-(5'-triphosphoryl-3',4'-trihydroxy-2'-oxopentyl)-amino-4-oxopyrimidine <=> 7,8-Dihydroneopterin 3'-triphosphate. 7,8-Dihydroneopterin 3'-triphosphate + H2O <=> 2,5-Diamino-6-(5'-triphosphoryl-3',4'-trihydroxy-2'-oxopentyl)-amino-4-oxopyrimidine (R04639, EC 3.5.4.16). Catalysed by GTP cyclohydrolase IA: TOL_2032.
(5) 7,8-Dihydroneopterin 3'-triphosphate <=> Dihydroneopterin phosphate. Reaction R04638. No gene is listed for this step.
(6) Dihydroneopterin phosphate <=> 7,8-Dihydroneopterin. Reaction R04621. No gene is listed for this step.
  Alternative to steps 5-6: 7,8-Dihydroneopterin 3'-triphosphate <=> 7,8-Dihydroneopterin. 7,8-Dihydroneopterin 3'-triphosphate + 3 H2O <=> 7,8-Dihydroneopterin + 3 Orthophosphate (R04620, EC 3.1.3.1). Catalysed by alkaline phosphatase: TOL_0628; alkaline phosphatase D: TOL_0878, TOL_2191, TOL_3166.
(7) 7,8-Dihydroneopterin <=> 6-(Hydroxymethyl)-7,8-dihydropterin. 7,8-Dihydroneopterin <=> Glycolaldehyde + 6-(Hydroxymethyl)-7,8-dihydropterin (R03504, EC 4.1.2.25). Catalysed by 7,8-dihydroneopterin aldolase/epimerase/oxygenase: TOL_0584.
(8) 6-(Hydroxymethyl)-7,8-dihydropterin <=> 6-Hydroxymethyl-7,8-dihydropterin diphosphate. ATP + 6-(Hydroxymethyl)-7,8-dihydropterin <=> AMP + 6-Hydroxymethyl-7,8-dihydropterin diphosphate (R03503, EC 2.7.6.3). Catalysed by 2-amino-4-hydroxy-6-hydroxymethyldihydropteridine diphosphokinase: TOL_0585, TOL_1023, TOL_3002.
(9) From the product of step 7: 6-(Hydroxymethyl)-7,8-dihydropterin <=> Dihydropteroate. 6-(Hydroxymethyl)-7,8-dihydropterin + 4-Aminobenzoate <=> Dihydropteroate + H2O (R03066, EC 2.5.1.15). Catalysed by dihydropteroate synthase: TOL_2723.
(10) From the product of step 8: 6-Hydroxymethyl-7,8-dihydropterin diphosphate <=> Dihydropteroate. 6-Hydroxymethyl-7,8-dihydropterin diphosphate + 4-Aminobenzoate <=> Diphosphate + Dihydropteroate (R03067, EC 2.5.1.15). Catalysed by dihydropteroate synthase: TOL_2723.
(11) Dihydropteroate <=> Dihydrofolate. ATP + Dihydropteroate + L-Glutamate <=> ADP + Orthophosphate + Dihydrofolate (R02237, EC 6.3.2.12, 6.3.2.17). Catalysed by dihydrofolate synthase / folylpolyglutamate synthase: TOL_1539.
(12) Dihydrofolate <=> Tetrahydrofolate. Tetrahydrofolate + NAD+ <=> Dihydrofolate + NADH + H+ (R00936, EC 1.5.1.3). Catalysed by dihydrofolate reductase: TOL_3595; dihydromonapterin reductase / dihydrofolate reductase: TOL_1022. Alternatively: Tetrahydrofolate + NADP+ <=> Dihydrofolate + NADPH + H+ (R00939, EC 1.5.1.3). Catalysed by dihydrofolate reductase: TOL_3595; dihydromonapterin reductase / dihydrofolate reductase: TOL_1022.

[De novo purine biosynthesis, PRPP + glutamine => IMP (module M00048, complete in this genome)]
(1) 5-Phospho-alpha-D-ribose 1-diphosphate + L-Glutamine <=> 5-Phosphoribosylamine. 5-Phosphoribosylamine + Diphosphate + L-Glutamate <=> L-Glutamine + 5-Phospho-alpha-D-ribose 1-diphosphate + H2O (R01072, EC 2.4.2.14). Catalysed by amidophosphoribosyltransferase: TOL_1542.
(2) 5-Phosphoribosylamine <=> 5'-Phosphoribosylglycinamide. ATP + 5-Phosphoribosylamine + Glycine <=> ADP + Orthophosphate + 5'-Phosphoribosylglycinamide (R04144, EC 6.3.4.13). Catalysed by phosphoribosylamine---glycine ligase: TOL_2856.
(3) 5'-Phosphoribosylglycinamide <=> 5'-Phosphoribosyl-N-formylglycinamide. 10-Formyltetrahydrofolate + 5'-Phosphoribosylglycinamide <=> Tetrahydrofolate + 5'-Phosphoribosyl-N-formylglycinamide (R04325, EC 2.1.2.2). Catalysed by phosphoribosylglycinamide formyltransferase 1: TOL_2261. Alternatively: Formate + ATP + 5'-Phosphoribosylglycinamide <=> ADP + Orthophosphate + 5'-Phosphoribosyl-N-formylglycinamide (R06974, EC 6.3.1.21). Catalysed by phosphoribosylglycinamide formyltransferase 2: TOL_1373.
(4) 5'-Phosphoribosyl-N-formylglycinamide <=> 2-(Formamido)-N1-(5'-phosphoribosyl)acetamidine. ATP + 5'-Phosphoribosyl-N-formylglycinamide + L-Glutamine + H2O <=> ADP + Orthophosphate + 2-(Formamido)-N1-(5'-phosphoribosyl)acetamidine + L-Glutamate (R04463, EC 6.3.5.3). Catalysed by phosphoribosylformylglycinamidine synthase: TOL_2643.
(5) 2-(Formamido)-N1-(5'-phosphoribosyl)acetamidine <=> Aminoimidazole ribotide. ATP + 2-(Formamido)-N1-(5'-phosphoribosyl)acetamidine <=> ADP + Orthophosphate + Aminoimidazole ribotide (R04208, EC 6.3.3.1). Catalysed by phosphoribosylformylglycinamidine cyclo-ligase: TOL_2260.
(6) Aminoimidazole ribotide <=> 5-Carboxyamino-1-(5-phospho-D-ribosyl)imidazole. ATP + Aminoimidazole ribotide + HCO3- <=> ADP + Orthophosphate + 5-Carboxyamino-1-(5-phospho-D-ribosyl)imidazole (R07404, EC 6.3.4.18). Catalysed by 5-(carboxyamino)imidazole ribonucleotide synthase: TOL_2160.
(7) 5-Carboxyamino-1-(5-phospho-D-ribosyl)imidazole <=> 1-(5-Phospho-D-ribosyl)-5-amino-4-imidazolecarboxylate (R07405, EC 5.4.99.18). Catalysed by 5-(carboxyamino)imidazole ribonucleotide mutase: TOL_2159.
(8) 1-(5-Phospho-D-ribosyl)-5-amino-4-imidazolecarboxylate <=> 1-(5'-Phosphoribosyl)-5-amino-4-(N-succinocarboxamide)-imidazole. ATP + 1-(5-Phospho-D-ribosyl)-5-amino-4-imidazolecarboxylate + L-Aspartate <=> ADP + Orthophosphate + 1-(5'-Phosphoribosyl)-5-amino-4-(N-succinocarboxamide)-imidazole (R04591, EC 6.3.2.6). Catalysed by phosphoribosylaminoimidazole-succinocarboxamide synthase: TOL_2127.
(9) 1-(5'-Phosphoribosyl)-5-amino-4-(N-succinocarboxamide)-imidazole <=> 1-(5'-Phosphoribosyl)-5-amino-4-imidazolecarboxamide. 1-(5'-Phosphoribosyl)-5-amino-4-(N-succinocarboxamide)-imidazole <=> Fumarate + 1-(5'-Phosphoribosyl)-5-amino-4-imidazolecarboxamide (R04559, EC 4.3.2.2). Catalysed by adenylosuccinate lyase: TOL_1898.
(10) 1-(5'-Phosphoribosyl)-5-amino-4-imidazolecarboxamide <=> 1-(5'-Phosphoribosyl)-5-formamido-4-imidazolecarboxamide. 10-Formyltetrahydrofolate + 1-(5'-Phosphoribosyl)-5-amino-4-imidazolecarboxamide <=> Tetrahydrofolate + 1-(5'-Phosphoribosyl)-5-formamido-4-imidazolecarboxamide (R04560, EC 2.1.2.3). Catalysed by phosphoribosylaminoimidazolecarboxamide formyltransferase / IMP cyclohydrolase: TOL_2855.
(11) 1-(5'-Phosphoribosyl)-5-formamido-4-imidazolecarboxamide <=> IMP. IMP + H2O <=> 1-(5'-Phosphoribosyl)-5-formamido-4-imidazolecarboxamide (R01127, EC 3.5.4.10). Catalysed by phosphoribosylaminoimidazolecarboxamide formyltransferase / IMP cyclohydrolase: TOL_2855.

[Citrate cycle (TCA cycle, Krebs cycle) (module M00009, complete in this genome)]
(1) Acetyl-CoA + Oxaloacetate <=> Citrate. Citrate + CoA <=> Acetyl-CoA + H2O + Oxaloacetate (R00351, EC 2.3.3.1, 2.3.3.5). Catalysed by citrate synthase: TOL_1489; 2-methylcitrate synthase: TOL_1636.
(2) Citrate <=> Isocitrate. Citrate <=> cis-Aconitate + H2O (R01325, EC 4.2.1.3). Catalysed by aconitate hydratase 2 / 2-methylisocitrate dehydratase: TOL_1956; aconitate hydratase A / 2-methylisocitrate dehydratase: TOL_1693, TOL_1963. Then: Isocitrate <=> cis-Aconitate + H2O (R01900, EC 4.2.1.3). Catalysed by aconitate hydratase 2 / 2-methylisocitrate dehydratase: TOL_1956; aconitate hydratase A / 2-methylisocitrate dehydratase: TOL_1693, TOL_1963. Alternatively: Citrate <=> Isocitrate (R01324, EC 4.2.1.3). Catalysed by aconitate hydratase 2 / 2-methylisocitrate dehydratase: TOL_1956; aconitate hydratase A / 2-methylisocitrate dehydratase: TOL_1693, TOL_1963.
(3) Isocitrate <=> 2-Oxoglutarate. Isocitrate + NADP+ <=> Oxalosuccinate + NADPH + H+ (R01899, EC 1.1.1.42). Catalysed by isocitrate dehydrogenase: TOL_1798. Then: Oxalosuccinate <=> 2-Oxoglutarate + CO2 (R00268, EC 1.1.1.42). Catalysed by isocitrate dehydrogenase: TOL_1798. Alternatively: Isocitrate + NADP+ <=> 2-Oxoglutarate + CO2 + NADPH + H+ (R00267, EC 1.1.1.42). Catalysed by isocitrate dehydrogenase: TOL_1798.
(4) 2-Oxoglutarate + Enzyme N6-(lipoyl)lysine => [Dihydrolipoyllysine-residue succinyltransferase] S-succinyldihydrolipoyllysine. 2-Oxoglutarate + Thiamin diphosphate <=> 3-Carboxy-1-hydroxypropyl-ThPP + CO2 (R00621, EC 1.2.4.2). Catalysed by 2-oxoglutarate dehydrogenase E1 component: TOL_1494. Then: 3-Carboxy-1-hydroxypropyl-ThPP + Enzyme N6-(lipoyl)lysine <=> [Dihydrolipoyllysine-residue succinyltransferase] S-succinyldihydrolipoyllysine + Thiamin diphosphate (R03316, EC 1.2.4.2). Catalysed by 2-oxoglutarate dehydrogenase E1 component: TOL_1494. Alternatively: 2-Oxoglutarate + Enzyme N6-(lipoyl)lysine <=> [Dihydrolipoyllysine-residue succinyltransferase] S-succinyldihydrolipoyllysine + CO2 (R01700, EC 1.2.4.2). Catalysed by 2-oxoglutarate dehydrogenase E1 component: TOL_1494.
(5) [Dihydrolipoyllysine-residue succinyltransferase] S-succinyldihydrolipoyllysine => Succinyl-CoA + Enzyme N6-(dihydrolipoyl)lysine. Succinyl-CoA + Enzyme N6-(dihydrolipoyl)lysine <=> CoA + [Dihydrolipoyllysine-residue succinyltransferase] S-succinyldihydrolipoyllysine (R02570, EC 2.3.1.61). Catalysed by 2-oxoglutarate dehydrogenase E2 component (dihydrolipoamide succinyltransferase): TOL_1495.
(6) Enzyme N6-(dihydrolipoyl)lysine <=> Enzyme N6-(lipoyl)lysine. Enzyme N6-(dihydrolipoyl)lysine + NAD+ <=> Enzyme N6-(lipoyl)lysine + NADH + H+ (R07618, EC 1.8.1.4). Catalysed by dihydrolipoyl dehydrogenase: TOL_1496.
(7) Succinyl-CoA <=> Succinate. ATP + Succinate + CoA <=> ADP + Orthophosphate + Succinyl-CoA (R00405, EC 6.2.1.5). Catalysed by succinyl-CoA synthetase alpha subunit: TOL_1498; succinyl-CoA synthetase beta subunit: TOL_1497.
(8) Succinate <=> Fumarate. Quinone + Succinate <=> Hydroquinone + Fumarate (R02164, EC 1.3.5.1). Catalysed by succinate dehydrogenase flavoprotein subunit: TOL_1492; succinate dehydrogenase iron-sulfur subunit: TOL_1493; succinate dehydrogenase cytochrome b subunit: TOL_1490; succinate dehydrogenase membrane anchor subunit: TOL_1491.
(9) Fumarate <=> (S)-Malate. (S)-Malate <=> Fumarate + H2O (R01082, EC 4.2.1.2). Catalysed by fumarate hydratase, class I: TOL_0619; fumarate hydratase, class II: TOL_3154.
(10) (S)-Malate <=> Oxaloacetate. (S)-Malate + Quinone <=> Oxaloacetate + Hydroquinone (R00361, EC 1.1.5.4). Catalysed by malate dehydrogenase (quinone): TOL_0759, TOL_1426.
